Vitamin B2 metabolism in Salmonella enterica subsp enterica serovar Paratyphi C strain
Subsystem of AGORA2 Salmonella enterica subsp enterica serovar Paratyphi C strain, a genome-scale metabolic model of Salmonella enterica subsp enterica serovar Paratyphi C strain, version 2.01. It holds 15 reactions and 16 genes.

1. 3,4-Dihydroxy-2-butanone-4-phosphate synthase, EC 4.1.99.12
   D-ribulose 5-phosphate(2-) → 3,4-dihydroxy-2-butanone 4-phosphate + Formate + H+  (cytosol)
   Genes: 476213.4.3330_6.peg

2. riboflavin synthase, EC 2.5.1.9
   4-(1-D-Ribitylamino)-5-aminouracil + 3,4-dihydroxy-2-butanone 4-phosphate → 6,7-Dimethyl-8-(1-D-ribityl)lumazine + 2 H2O + phosphate  (cytosol)
   Genes: 476213.4.486_8.peg

3. riboflavin synthase, EC 2.5.1.9
   2 6,7-Dimethyl-8-(1-D-ribityl)lumazine → 4-(1-D-Ribitylamino)-5-aminouracil + Riboflavin  (cytosol)
   Genes: 476213.4.2371_10.peg

4. CTP:riboflavin 5-phosphotransferase
   CTP + Riboflavin ⇌ CDP + FMN + H+  (cytosol)
   Genes: WP_000706457.1

5. Acid Phosphatase (FMN), EC 3.1.3.2
   FMN + H2O → phosphate + Riboflavin  (cytosol)
   Genes: WP_000985570.1 or WP_000217902.1

6. Riboflavin Kinase, EC 2.7.1.26
   ATP + Riboflavin → ADP + FMN + H+  (cytosol)
   Genes: 476213.4.109_17_19.peg

7. FMN Adenylyltransferase, EC 2.7.7.2
   ATP + FMN + H+ → FAD + Diphosphate  (cytosol)
   Genes: 476213.4.109_17_19.peg

8. diaminohydroxyphosphoribosylaminopryrimidine deaminase (25drapp), EC 3.5.4.26
   2,5-Diamino-6-(ribosylamino)-4-(3H)-pyrimidinone 5-phosphate + H2O + H+ → 5-Amino-6-(5-phosphoribosylamino)uracil + Ammonium  (cytosol)
   Genes: 476213.4.485_2_5.peg

9. 5-amino-6-(5-phosphoribosylamino)uracil reductase, EC 1.1.1.193
   5-Amino-6-(5-phosphoribosylamino)uracil + H+ + NADPH → 5-Amino-6-(5-phosphoribitylamino)uracil + NADP+  (cytosol)
   Genes: 476213.4.485_2_5.peg

10. pyrimidine phosphatase, EC 3.1.3.-
   5-Amino-6-(5-phosphoribitylamino)uracil + H2O → 4-(1-D-Ribitylamino)-5-aminouracil + phosphate  (cytosol)

11. Ferroxidase, EC 1.16.3.1
   4 Fe2+ + 4 H+ + O2 → 4 Fe3+ + 2 H2O  (cytosol)
   Genes: SPC_RS04110

12. GTP cyclohydrolase II, EC 3.5.4.25
   GTP + 3 H2O → 2,5-Diamino-6-hydroxy-4-(5-phosphoribosylamino)-pyrimidine + Formate + 2 H+ + Diphosphate  (cytosol)
   Genes: 476213.4.2070.peg

13. diaminohydroxyphosphoribosylaminopyrimidine deaminase, EC 3.5.4.26
   2,5-Diamino-6-hydroxy-4-(5-phosphoribosylamino)-pyrimidine + H2O + H+ → 5-Amino-6-(5-phosphoribosylamino)uracil + Ammonium  (cytosol)
   Genes: SPC_RS02120 and SPC_RS02120

14. GTP diphosphokinase, EC 2.7.6.5
   ATP + GTP → AMP + Guanosine 3-diphosphate 5-triphosphate + H+  (cytosol)
   Genes: SPC_RS15005 or SPC_RS18985

15. 5-Nucleotidase (dTMP), EC 3.1.3.35, 3.1.3.5, 3.1.3.89
   H2O + NMN → phosphate + N-Ribosylnicotinamide  (cytosol)
   Genes: (SPC_RS20980 or SPC_RS02505) or SPC_RS21480